One subsystem of A. oryzae genome-scale model (opencobra/cobratoolbox), a genome-scale metabolic model of an organism or community that the file does not name: 43 reactions and 40 genes.

1. NADP-dependent alcohol dehydrogenase, EC 1.1.1.2
   ethanol_C2H6O + NADP(+)_C21H28N7O17P3 <=> acetaldehyde_C2H4O + NADPH_C21H30N7O17P3  (cytosol)
   Genes: AO090010000668

2. NADP-dependent alcohol dehydrogenase, EC 1.1.1.2
   ethanol_C2H6O + NADP(+)_C21H28N7O17P3 <=> acetaldehyde_C2H4O + NADPH_C21H30N7O17P3  (cytosol)
   Genes: AO090005001358

3. NADP-dependent alcohol dehydrogenase, EC 1.1.1.2
   ethanol_C2H6O + NADP(+)_C21H28N7O17P3 <=> acetaldehyde_C2H4O + NADPH_C21H30N7O17P3  (cytosol)
   Genes: AO090023000460

4. NADP-dependent alcohol dehydrogenase, EC 1.1.1.2
   ethanol_C2H6O + NADP(+)_C21H28N7O17P3 <=> acetaldehyde_C2H4O + NADPH_C21H30N7O17P3  (cytosol)
   Genes: AO090003000751

5. NAD-dependent alcohol dehydrogenase, EC 1.1.1.1
   ethanol_C2H6O + NAD(+)_C21H27N7O14P2 <=> acetaldehyde_C2H4O + NADH_C21H29N7O14P2  (cytosol)
   Genes: AO090009000634

6. NAD-dependent alcohol dehydrogenase, EC 1.1.1.1
   ethanol_C2H6O + NAD(+)_C21H27N7O14P2 <=> acetaldehyde_C2H4O + NADH_C21H29N7O14P2  (cytosol)
   Genes: AO090005000125

7. NAD-dependent alcohol dehydrogenase, EC 1.1.1.1
   ethanol_C2H6O + NAD(+)_C21H27N7O14P2 <=> acetaldehyde_C2H4O + NADH_C21H29N7O14P2  (cytosol)
   Genes: AO090012000375

8. NAD-dependent alcohol dehydrogenase, EC 1.1.1.1
   ethanol_C2H6O + NAD(+)_C21H27N7O14P2 <=> acetaldehyde_C2H4O + NADH_C21H29N7O14P2  (cytosol)
   Genes: AO090038000108

9. NAD-dependent alcohol dehydrogenase, EC 1.1.1.1
   ethanol_C2H6O + NAD(+)_C21H27N7O14P2 <=> acetaldehyde_C2H4O + NADH_C21H29N7O14P2  (cytosol)
   Genes: AO090003001407

10. Glyceraldehyde-3-phosphate dehydrogenase, EC 1.2.1.12
   NAD(+)_C21H27N7O14P2 + phosphate_H3O4P + D-glyceraldehyde 3-phosphate_C3H7O6P <=> 3-phospho-D-glyceroyl phosphate_C3H8O10P2 + NADH_C21H29N7O14P2  (cytosol)
   Genes: AO090003001322

11. Glyceraldehyde-3-phosphate dehydrogenase, EC 1.2.1.12
   NAD(+)_C21H27N7O14P2 + phosphate_H3O4P + D-glyceraldehyde 3-phosphate_C3H7O6P <=> 3-phospho-D-glyceroyl phosphate_C3H8O10P2 + NADH_C21H29N7O14P2  (cytosol)
   Genes: AO090020000265

12. Glyceraldehyde-3-phosphate dehydrogenase, EC 1.2.1.12
   NAD(+)_C21H27N7O14P2 + phosphate_H3O4P + D-glyceraldehyde 3-phosphate_C3H7O6P <=> 3-phospho-D-glyceroyl phosphate_C3H8O10P2 + NADH_C21H29N7O14P2  (cytosol)
   Genes: AO090011000414

13. Phosphoglycerate kinase, EC 2.7.2.3
   3-phospho-D-glyceroyl phosphate_C3H8O10P2 + ADP_C10H15N5O10P2 <=> 3-phospho-D-glycerate_C3H7O7P + ATP_C10H16N5O13P3  (cytosol)
   Genes: AO090038000395

14. Phosphoglycerate mutase, EC 5.4.2.1
   3-phospho-D-glycerate_C3H7O7P <=> 2-phospho-D-glycerate_C3H7O7P  (cytosol)
   Genes: AO090005001300

15. Phosphoglycerate mutase, EC 5.4.2.1
   3-phospho-D-glycerate_C3H7O7P <=> 2-phospho-D-glycerate_C3H7O7P  (cytosol)
   Genes: AO090120000145

16. Phosphoglycerate mutase, EC 5.4.2.1
   3-phospho-D-glycerate_C3H7O7P <=> 2-phospho-D-glycerate_C3H7O7P  (cytosol)
   Genes: AO090011000152

17. Phosphoglycerate mutase, EC 5.4.2.1
   3-phospho-D-glycerate_C3H7O7P <=> 2-phospho-D-glycerate_C3H7O7P  (cytosol)
   Genes: ZY077820

18. Enolase, EC 4.2.1.11
   2-phospho-D-glycerate_C3H7O7P <=> H2O_H2O + phosphoenolpyruvate_C3H5O6P  (cytosol)
   Genes: AO090003000055

19. Glucose-6-phosphatase, EC 3.1.3.9
   alpha-D-glucose 6-phosphate_C6H13O9P + H2O_H2O => alpha-D-glucose_C6H12O6 + phosphate_H3O4P  (cytosol)
   Genes: AO090113000120

20. Hexokinase, EC 2.7.1.1
   ATP_C10H16N5O13P3 + alpha-D-glucose_C6H12O6 => ADP_C10H15N5O10P2 + alpha-D-glucose 6-phosphate_C6H13O9P  (cytosol)
   Genes: AO090001000710

21. Pyruvate kinase, EC 2.7.1.40
   ADP_C10H15N5O10P2 + phosphoenolpyruvate_C3H5O6P => ATP_C10H16N5O13P3 + pyruvate_C3H4O3  (cytosol)
   Genes: AO090005001556

22. Hexokinase, EC 2.7.1.1
   ATP_C10H16N5O13P3 + alpha-D-glucose_C6H12O6 => ADP_C10H15N5O10P2 + alpha-D-glucose 6-phosphate_C6H13O9P  (cytosol)
   Genes: AO090005000083

23. Glucose-6-phosphate isomerase, EC 5.3.1.9
   alpha-D-glucose 6-phosphate_C6H13O9P <=> beta-D-fructofuranose 6-phosphate_C6H13O9P  (cytosol)
   Genes: AO090011000659

24. Glucose-6-phosphate isomerase, EC 5.3.1.9
   beta-D-glucose 6-phosphate_C6H13O9P <=> beta-D-fructofuranose 6-phosphate_C6H13O9P  (cytosol)
   Genes: AO090011000659

25. Phosphofructokinase, EC 2.7.1.11
   ATP_C10H16N5O13P3 + beta-D-fructofuranose 6-phosphate_C6H13O9P => ADP_C10H15N5O10P2 + beta-D-fructofuranose 1,6-bisphosphate_C6H14O12P2  (cytosol)
   Genes: AO090003001390

26. Fructose-bisphosphate aldolase, EC 4.1.2.13
   beta-D-fructofuranose 1,6-bisphosphate_C6H14O12P2 <=> D-glyceraldehyde 3-phosphate_C3H7O6P + glycerone phosphate_C3H7O6P  (cytosol)
   Genes: AO090003000725

27. Fructose-bisphosphate aldolase, EC 4.1.2.13
   beta-D-fructofuranose 1,6-bisphosphate_C6H14O12P2 <=> D-glyceraldehyde 3-phosphate_C3H7O6P + glycerone phosphate_C3H7O6P  (cytosol)
   Genes: AO090010000514

28. Triosephosphate isomerase, EC 5.3.1.1
   glycerone phosphate_C3H7O6P <=> D-glyceraldehyde 3-phosphate_C3H7O6P  (cytosol)
   Genes: AO090026000543

29. Triosephosphate isomerase, EC 5.3.1.1
   glycerone phosphate_C3H7O6P <=> D-glyceraldehyde 3-phosphate_C3H7O6P  (cytosol)
   Genes: AO090120000493

30. Fructose-1,6-bisphosphatase, EC 3.1.3.11
   beta-D-fructofuranose 1,6-bisphosphate_C6H14O12P2 + H2O_H2O => beta-D-fructofuranose 6-phosphate_C6H13O9P + phosphate_H3O4P  (cytosol)
   Genes: AO090003001089

31. Glucose-6-phosphate isomerase, EC 5.3.1.9
   alpha-D-glucose 6-phosphate_C6H13O9P <=> beta-D-glucose 6-phosphate_C6H13O9P  (cytosol)
   Genes: AO090011000659

32. Glucose-6-phosphatase, EC 3.1.3.9
   beta-D-glucose 6-phosphate_C6H13O9P + H2O_H2O => beta-D-glucose_C6H12O6 + phosphate_H3O4P  (cytosol)
   Genes: AO090113000120

33. Glucokinase, EC 2.7.1.2
   ATP_C10H16N5O13P3 + beta-D-glucose_C6H12O6 => ADP_C10H15N5O10P2 + beta-D-glucose 6-phosphate_C6H13O9P  (cytosol)
   Genes: AO090120000109

34. Hexokinase, EC 2.7.1.1
   ATP_C10H16N5O13P3 + alpha-D-glucose_C6H12O6 => ADP_C10H15N5O10P2 + alpha-D-glucose 6-phosphate_C6H13O9P  (cytosol)
   Genes: AO090012000259

35. Hexokinase, EC 2.7.1.1
   ATP_C10H16N5O13P3 + alpha-D-glucose_C6H12O6 => ADP_C10H15N5O10P2 + alpha-D-glucose 6-phosphate_C6H13O9P  (cytosol)
   Genes: AO090003001508

36. Hexokinase, EC 2.7.1.1
   ATP_C10H16N5O13P3 + alpha-D-glucose_C6H12O6 => ADP_C10H15N5O10P2 + alpha-D-glucose 6-phosphate_C6H13O9P  (cytosol)
   Genes: AO090005000003

37. Phosphoenolpyruvate carboxykinase (ATP), EC 4.1.1.49
   ATP_C10H16N5O13P3 + oxaloacetate_C4H4O5 => ADP_C10H15N5O10P2 + CO2_CO2 + phosphoenolpyruvate_C3H5O6P  (cytosol)
   Genes: AO090003000174

38. NAD-dependent alcohol dehydrogenase, EC 1.1.1.1
   ethanol_C2H6O + NAD(+)_C21H27N7O14P2 <=> acetaldehyde_C2H4O + NADH_C21H29N7O14P2  (mitochondria)
   Genes: AO090009000634

39. NAD-dependent alcohol dehydrogenase, EC 1.1.1.1
   ethanol_C2H6O + NAD(+)_C21H27N7O14P2 <=> acetaldehyde_C2H4O + NADH_C21H29N7O14P2  (mitochondria)
   Genes: AO090005000125

40. NAD-dependent alcohol dehydrogenase, EC 1.1.1.1
   ethanol_C2H6O + NAD(+)_C21H27N7O14P2 <=> acetaldehyde_C2H4O + NADH_C21H29N7O14P2  (mitochondria)
   Genes: AO090012000375

41. NAD-dependent alcohol dehydrogenase, EC 1.1.1.1
   ethanol_C2H6O + NAD(+)_C21H27N7O14P2 <=> acetaldehyde_C2H4O + NADH_C21H29N7O14P2  (mitochondria)
   Genes: AO090038000108

42. NAD-dependent alcohol dehydrogenase, EC 1.1.1.1
   ethanol_C2H6O + NAD(+)_C21H27N7O14P2 <=> acetaldehyde_C2H4O + NADH_C21H29N7O14P2  (mitochondria)
   Genes: AO090003001407

43. Pyruvate dehydrogenase complex, EC 1.2.4.1, 2.3.1.12, 1.8.1.4
   coenzyme A_C21H36N7O16P3S + NAD(+)_C21H27N7O14P2 + pyruvate_C3H4O3 => acetyl-CoA_C23H38N7O17P3S + CO2_CO2 + NADH_C21H29N7O14P2  (mitochondria)
   Genes: AO090003000290 and AO090012000948 and AO090124000079 and AO090005000436 and AO090005001450 and AO090011000486

Subsystem: Glycolysis/gluconeogenesis